One subsystem of blankName (saracardoso/Metabolic_Models), a genome-scale metabolic model of Homo sapiens: 4034 reactions and 586 genes (part 8 of 20).

reaction | equation | compartment | EC | gene rule | PMID
Propionate Transport by Smct1 | Na+ [extracellular] + propanoate [extracellular] <-> Na+ [cytosol] + propanoate [cytosol] | several | - | SLC5A8 | -
Propionate Transport, Diffusion | propanoate [extracellular] -> propanoate [cytosol] | several | - | - | 8135845 Closed in the default model.
MAR06195 | HCO3- [cytosol] + prostaglandin E3 [extracellular] + S-glutathionyl-ethacrynic acid [cytosol] -> HCO3- [extracellular] + prostaglandin E3 [cytosol] + S-glutathionyl-ethacrynic acid [extracellular] | several | - | SLCO1B1 | 14579113, 11076396 Closed in the default model.
Transport of Prostaglandin E3, Intracellular | prostaglandin E3 [nucleus] <-> prostaglandin E3 [cytosol] | several | - | - | -
MAR06234 | GSH [cytosol] + HCO3- [cytosol] + prostaglandin E3 [extracellular] -> GSH [extracellular] + HCO3- [extracellular] + prostaglandin E3 [cytosol] | several | - | SLCO2A1 | 11076394, 11076396, 14579113 Closed in the default model.
MAR05443 | ATP [cytosol] + glutathionyl-leukotriene C4 [cytosol] + H2O [cytosol] -> ADP [cytosol] + glutathionyl-leukotriene C4 [extracellular] + H+ [cytosol] + Pi [cytosol] | several | - | ABCC5 | -
MAR06108 | bilirubin [extracellular] + glutathionyl-leukotriene C4 [cytosol] + HCO3- [cytosol] -> bilirubin [cytosol] + glutathionyl-leukotriene C4 [extracellular] + HCO3- [extracellular] | several | - | SLCO1A2 and SLCO1B3 | 14579113, 11076396 Closed in the default model.
MAR06123 | arachidonate [extracellular] + glutathionyl-leukotriene C4 [cytosol] + HCO3- [cytosol] -> arachidonate [cytosol] + glutathionyl-leukotriene C4 [extracellular] + HCO3- [extracellular] | several | - | SLCO1B1 | 14579113, 11076396 Closed in the default model.
MAR00411 | arachidonate [cytosol] + ATP [cytosol] + H2O [cytosol] -> ADP [cytosol] + arachidonate [extracellular] + H+ [cytosol] + Pi [cytosol] | several | - | ABCA1 | 16858612 Closed in the default model.
MAR00408 | arachidonate [extracellular] -> arachidonate [cytosol] | several | - | SLC27A6 or FABP3 or SLC27A1 or CD36 or SLC27A3 or FABP2 or FABP1 or FABP7 or FABP5 or SLC27A4 or FABP6 or FABP4 or FABP12 or FABP9 | 12883891, 12856180, 11023036, 1554704, 18021224, 4553030, 793184, 8725559, 8781017, 12739169 Closed in the default model.
MAR00984 | arachidonate [cytosol] <-> arachidonate [nucleus] | several | - | - | -
Intracellular Transport | arachidonate [cytosol] -> arachidonate [endoplasmic reticulum] | several | - | - | - Closed in the default model.
ATP-Binding Cassette (ABC) Tcdb:3.A.1.203.3 | arachidonate [cytosol] + ATP [cytosol] + H2O [cytosol] -> ADP [cytosol] + arachidonate [peroxisome] + H+ [cytosol] + Pi [cytosol] | several | - | ABCD1 | 18619829
MAR06124 | arachidonate [extracellular] + HCO3- [cytosol] + S-glutathionyl-2-4-dinitrobenzene [cytosol] -> arachidonate [cytosol] + HCO3- [extracellular] + S-glutathionyl-2-4-dinitrobenzene [extracellular] | several | - | SLCO1B1 | 14579113, 11076396 Closed in the default model.
MAR06125 | arachidonate [extracellular] + HCO3- [cytosol] + S-glutathionyl-ethacrynic acid [cytosol] -> arachidonate [cytosol] + HCO3- [extracellular] + S-glutathionyl-ethacrynic acid [extracellular] | several | - | SLCO1B1 | 14579113, 11076396 Closed in the default model.
MAR06218 | arachidonate [extracellular] + GSH [cytosol] + HCO3- [cytosol] -> arachidonate [cytosol] + GSH [extracellular] + HCO3- [extracellular] | several | - | SLCO2A1 | 11076394, 11076396, 14579113 Closed in the default model.
MAR08943 | arachidonate [extracellular] + Na+ [extracellular] -> arachidonate [cytosol] + Na+ [cytosol] | several | 6.2.1.- | SLC27A6 or SLC27A1 or SLC27A3 or SLC27A4 | - Closed in the default model.
Arachidonate (N-C18:1) Transport by FATP | arachidonate [extracellular] + ATP [cytosol] + CoA [cytosol] -> AMP [cytosol] + arachidonyl-CoA [cytosol] + PPi [cytosol] | several | - | SLC27A1 or SLC27A4 | -
MAR03014 | arachidonyl-CoA [cytosol] + ATP [cytosol] + H2O [cytosol] -> ADP [cytosol] + arachidonyl-CoA [peroxisome] + H+ [cytosol] + Pi [cytosol] | several | - | IDH3G or PDZD4 or ABCD1 or SLC6A8 or PNCK or DUSP9 or SSR4 or SRPK3 or BCAP31 or PLXNB3 or L1CAM | 18619829 Closed in the default model.
Fatty Acid Intracellular Transport | arachidonyl-CoA [cytosol] -> arachidonyl-CoA [peroxisome] | several | 2.3.1.21 | - | - Closed in the default model.
MAR06130 | estrone 3-sulfate [extracellular] + glutathionyl-leukotriene C4 [cytosol] + HCO3- [cytosol] -> estrone 3-sulfate [cytosol] + glutathionyl-leukotriene C4 [extracellular] + HCO3- [extracellular] | several | - | SLCO1B1 | 14579113, 11076396 Closed in the default model.
MAR07944 | estrone 3-sulfate [cytosol] -> estrone 3-sulfate [endoplasmic reticulum] | several | - | - | - Closed in the default model.
Estrone-Sulphate Transport by ABCa11 | ATP [cytosol] + estrone 3-sulfate [cytosol] + H2O [cytosol] -> ADP [cytosol] + estrone 3-sulfate [extracellular] + H+ [cytosol] + Pi [cytosol] | several | - | ABCC11 | - Closed in the default model.
MAR06129 | estrone 3-sulfate [extracellular] + HCO3- [cytosol] -> estrone 3-sulfate [cytosol] + HCO3- [extracellular] | several | - | SLCO1A2 or SLCO4A1 or SLCO1B3 or SLCO1B1 or SLCO2B1 or SLCO1C1 or SLCO3A1 | - Closed in the default model.
MAR06131 | estrone 3-sulfate [extracellular] + HCO3- [cytosol] + S-glutathionyl-2-4-dinitrobenzene [cytosol] -> estrone 3-sulfate [cytosol] + HCO3- [extracellular] + S-glutathionyl-2-4-dinitrobenzene [extracellular] | several | - | SLCO1B1 | 14579113, 11076396 Closed in the default model.
MAR06132 | estrone 3-sulfate [extracellular] + HCO3- [cytosol] + S-glutathionyl-ethacrynic acid [cytosol] -> estrone 3-sulfate [cytosol] + HCO3- [extracellular] + S-glutathionyl-ethacrynic acid [extracellular] | several | - | SLCO1B1 | 14579113, 11076396 Closed in the default model.
MAR06248 | estrone 3-sulfate [extracellular] -> estrone 3-sulfate [cytosol] | several | - | SLCO2B1 | 12883891, 12856180, 11023036, 1554704, 18021224, 4553030, 793184, 8725559, 8781017, 12739169
MAR07946 | estrone 3-sulfate [extracellular] + 2 Na+ [extracellular] -> estrone 3-sulfate [cytosol] + 2 Na+ [cytosol] | several | - | SLC10A1 or SLC10A2 | - Closed in the default model.
Estrone-Sulphate Transport by ABCa8 | ATP [cytosol] + estrone 3-sulfate [extracellular] + H2O [cytosol] -> ADP [cytosol] + estrone 3-sulfate [cytosol] + H+ [cytosol] + Pi [cytosol] | several | - | ABCA8 | - Closed in the default model.
MAR06148 | glutathionyl-leukotriene C4 [cytosol] + HCO3- [cytosol] + leukotriene A4 [extracellular] -> glutathionyl-leukotriene C4 [extracellular] + HCO3- [extracellular] + leukotriene A4 [cytosol] | several | - | SLCO1B1 | 14579113, 11076396 Closed in the default model.
MAR06254 | leukotriene A4 [cytosol] -> leukotriene A4 [extracellular] | several | - | SLC22A10 | 12883891, 12856180, 11023036, 1554704, 18021224, 4553030, 793184, 8725559, 8781017, 12739169 Closed in the default model.
MAR06149 | HCO3- [cytosol] + leukotriene A4 [extracellular] + S-glutathionyl-2-4-dinitrobenzene [cytosol] -> HCO3- [extracellular] + leukotriene A4 [cytosol] + S-glutathionyl-2-4-dinitrobenzene [extracellular] | several | - | SLCO1B1 | 14579113, 11076396 Closed in the default model.
MAR01094 | leukotriene A4 [cytosol] -> leukotriene A4 [nucleus] | several | - | - | - Closed in the default model.
MAR08914 | leukotriene A4 [cytosol] -> leukotriene A4 [endoplasmic reticulum] | several | - | - | - Closed in the default model.
MAR06150 | HCO3- [cytosol] + leukotriene A4 [extracellular] + S-glutathionyl-ethacrynic acid [cytosol] -> HCO3- [extracellular] + leukotriene A4 [cytosol] + S-glutathionyl-ethacrynic acid [extracellular] | several | - | SLCO1B1 | 14579113, 11076396 Closed in the default model.
MAR06221 | GSH [cytosol] + HCO3- [cytosol] + leukotriene A4 [extracellular] -> GSH [extracellular] + HCO3- [extracellular] + leukotriene A4 [cytosol] | several | - | SLCO2A1 | 11076394, 11076396, 14579113 Closed in the default model.
MAR06151 | glutathionyl-leukotriene C4 [cytosol] + HCO3- [cytosol] + leukotriene B4 [extracellular] -> glutathionyl-leukotriene C4 [extracellular] + HCO3- [extracellular] + leukotriene B4 [cytosol] | several | - | SLCO1B1 | 14579113, 11076396 Closed in the default model.
MAR06255 | leukotriene B4 [cytosol] <-> leukotriene B4 [extracellular] | several | - | SLC22A10 | 12883891, 12856180, 11023036, 1554704, 18021224, 4553030, 793184, 8725559, 8781017, 12739169
MAR06152 | HCO3- [cytosol] + leukotriene B4 [extracellular] + S-glutathionyl-2-4-dinitrobenzene [cytosol] -> HCO3- [extracellular] + leukotriene B4 [cytosol] + S-glutathionyl-2-4-dinitrobenzene [extracellular] | several | - | SLCO1B1 | 14579113, 11076396 Closed in the default model.
MAR01104 | leukotriene B4 [cytosol] <-> leukotriene B4 [peroxisome] | several | - | - | -
MAR08915 | leukotriene B4 [cytosol] <-> leukotriene B4 [endoplasmic reticulum] | several | - | - | -
MAR06153 | HCO3- [cytosol] + leukotriene B4 [extracellular] + S-glutathionyl-ethacrynic acid [cytosol] -> HCO3- [extracellular] + leukotriene B4 [cytosol] + S-glutathionyl-ethacrynic acid [extracellular] | several | - | SLCO1B1 | 14579113, 11076396 Closed in the default model.
MAR06222 | GSH [cytosol] + HCO3- [cytosol] + leukotriene B4 [extracellular] -> GSH [extracellular] + HCO3- [extracellular] + leukotriene B4 [cytosol] | several | - | SLCO2A1 | 11076394, 11076396, 14579113 Closed in the default model.
MAR06157 | glutathionyl-leukotriene C4 [cytosol] + HCO3- [cytosol] + leukotriene F4 [extracellular] -> glutathionyl-leukotriene C4 [extracellular] + HCO3- [extracellular] + leukotriene F4 [cytosol] | several | - | SLCO1B1 | 14579113, 11076396 Closed in the default model.
MAR06256 | leukotriene F4 [cytosol] <-> leukotriene F4 [extracellular] | several | - | SLC22A10 | 12883891, 12856180, 11023036, 1554704, 18021224, 4553030, 793184, 8725559, 8781017, 12739169
MAR06158 | HCO3- [cytosol] + leukotriene F4 [extracellular] + S-glutathionyl-2-4-dinitrobenzene [cytosol] -> HCO3- [extracellular] + leukotriene F4 [cytosol] + S-glutathionyl-2-4-dinitrobenzene [extracellular] | several | - | SLCO1B1 | 14579113, 11076396 Closed in the default model.
MAR06159 | HCO3- [cytosol] + leukotriene F4 [extracellular] + S-glutathionyl-ethacrynic acid [cytosol] -> HCO3- [extracellular] + leukotriene F4 [cytosol] + S-glutathionyl-ethacrynic acid [extracellular] | several | - | SLCO1B1 | 14579113, 11076396 Closed in the default model.
MAR06223 | GSH [cytosol] + HCO3- [cytosol] + leukotriene F4 [extracellular] -> GSH [extracellular] + HCO3- [extracellular] + leukotriene F4 [cytosol] | several | - | SLCO2A1 | 11076394, 11076396, 14579113 Closed in the default model.
MAR06163 | glutathionyl-leukotriene C4 [cytosol] + HCO3- [cytosol] + prostaglandin A1 [extracellular] -> glutathionyl-leukotriene C4 [extracellular] + HCO3- [extracellular] + prostaglandin A1 [cytosol] | several | - | SLCO1B1 | 14579113, 11076396 Closed in the default model.
MAR06259 | prostaglandin A1 [cytosol] <-> prostaglandin A1 [extracellular] | several | - | SLC22A10 | 12883891, 12856180, 11023036, 1554704, 18021224, 4553030, 793184, 8725559, 8781017, 12739169
MAR06164 | HCO3- [cytosol] + prostaglandin A1 [extracellular] + S-glutathionyl-2-4-dinitrobenzene [cytosol] -> HCO3- [extracellular] + prostaglandin A1 [cytosol] + S-glutathionyl-2-4-dinitrobenzene [extracellular] | several | - | SLCO1B1 | 14579113, 11076396 Closed in the default model.
MAR06165 | HCO3- [cytosol] + prostaglandin A1 [extracellular] + S-glutathionyl-ethacrynic acid [cytosol] -> HCO3- [extracellular] + prostaglandin A1 [cytosol] + S-glutathionyl-ethacrynic acid [extracellular] | several | - | SLCO1B1 | 14579113, 11076396 Closed in the default model.
MAR06224 | GSH [cytosol] + HCO3- [cytosol] + prostaglandin A1 [extracellular] -> GSH [extracellular] + HCO3- [extracellular] + prostaglandin A1 [cytosol] | several | - | SLCO2A1 | 11076394, 11076396, 14579113 Closed in the default model.
MAR06169 | glutathionyl-leukotriene C4 [cytosol] + HCO3- [cytosol] + prostaglandin B1 [extracellular] -> glutathionyl-leukotriene C4 [extracellular] + HCO3- [extracellular] + prostaglandin B1 [cytosol] | several | - | SLCO1B1 | 14579113, 11076396 Closed in the default model.
MAR06261 | prostaglandin B1 [cytosol] -> prostaglandin B1 [extracellular] | several | - | SLC22A10 | 12883891, 12856180, 11023036, 1554704, 18021224, 4553030, 793184, 8725559, 8781017, 12739169 Closed in the default model.
MAR06170 | HCO3- [cytosol] + prostaglandin B1 [extracellular] + S-glutathionyl-2-4-dinitrobenzene [cytosol] -> HCO3- [extracellular] + prostaglandin B1 [cytosol] + S-glutathionyl-2-4-dinitrobenzene [extracellular] | several | - | SLCO1B1 | 14579113, 11076396 Closed in the default model.
MAR06171 | HCO3- [cytosol] + prostaglandin B1 [extracellular] + S-glutathionyl-ethacrynic acid [cytosol] -> HCO3- [extracellular] + prostaglandin B1 [cytosol] + S-glutathionyl-ethacrynic acid [extracellular] | several | - | SLCO1B1 | 14579113, 11076396 Closed in the default model.
MAR06226 | GSH [cytosol] + HCO3- [cytosol] + prostaglandin B1 [extracellular] -> GSH [extracellular] + HCO3- [extracellular] + prostaglandin B1 [cytosol] | several | - | SLCO2A1 | 11076394, 11076396, 14579113 Closed in the default model.
MAR06172 | glutathionyl-leukotriene C4 [cytosol] + HCO3- [cytosol] + prostaglandin B2 [extracellular] -> glutathionyl-leukotriene C4 [extracellular] + HCO3- [extracellular] + prostaglandin B2 [cytosol] | several | - | SLCO1B1 | 14579113, 11076396 Closed in the default model.
MAR06262 | prostaglandin B2 [cytosol] <-> prostaglandin B2 [extracellular] | several | - | SLC22A10 | 12883891, 12856180, 11023036, 1554704, 18021224, 4553030, 793184, 8725559, 8781017, 12739169
MAR06173 | HCO3- [cytosol] + prostaglandin B2 [extracellular] + S-glutathionyl-2-4-dinitrobenzene [cytosol] -> HCO3- [extracellular] + prostaglandin B2 [cytosol] + S-glutathionyl-2-4-dinitrobenzene [extracellular] | several | - | SLCO1B1 | 14579113, 11076396 Closed in the default model.
MAR06174 | HCO3- [cytosol] + prostaglandin B2 [extracellular] + S-glutathionyl-ethacrynic acid [cytosol] -> HCO3- [extracellular] + prostaglandin B2 [cytosol] + S-glutathionyl-ethacrynic acid [extracellular] | several | - | SLCO1B1 | 14579113, 11076396 Closed in the default model.
MAR06227 | GSH [cytosol] + HCO3- [cytosol] + prostaglandin B2 [extracellular] -> GSH [extracellular] + HCO3- [extracellular] + prostaglandin B2 [cytosol] | several | - | SLCO2A1 | 11076394, 11076396, 14579113 Closed in the default model.
MAR06175 | glutathionyl-leukotriene C4 [cytosol] + HCO3- [cytosol] + prostaglandin C1 [extracellular] -> glutathionyl-leukotriene C4 [extracellular] + HCO3- [extracellular] + prostaglandin C1 [cytosol] | several | - | SLCO1B1 | 14579113, 11076396 Closed in the default model.
MAR06263 | prostaglandin C1 [cytosol] -> prostaglandin C1 [extracellular] | several | - | SLC22A10 | 12883891, 12856180, 11023036, 1554704, 18021224, 4553030, 793184, 8725559, 8781017, 12739169 Closed in the default model.
MAR06176 | HCO3- [cytosol] + prostaglandin C1 [extracellular] + S-glutathionyl-2-4-dinitrobenzene [cytosol] -> HCO3- [extracellular] + prostaglandin C1 [cytosol] + S-glutathionyl-2-4-dinitrobenzene [extracellular] | several | - | SLCO1B1 | 14579113, 11076396 Closed in the default model.
MAR06177 | HCO3- [cytosol] + prostaglandin C1 [extracellular] + S-glutathionyl-ethacrynic acid [cytosol] -> HCO3- [extracellular] + prostaglandin C1 [cytosol] + S-glutathionyl-ethacrynic acid [extracellular] | several | - | SLCO1B1 | 14579113, 11076396 Closed in the default model.
MAR06228 | GSH [cytosol] + HCO3- [cytosol] + prostaglandin C1 [extracellular] -> GSH [extracellular] + HCO3- [extracellular] + prostaglandin C1 [cytosol] | several | - | SLCO2A1 | 11076394, 11076396, 14579113 Closed in the default model.
MAR06178 | glutathionyl-leukotriene C4 [cytosol] + HCO3- [cytosol] + prostaglandin C2 [extracellular] -> glutathionyl-leukotriene C4 [extracellular] + HCO3- [extracellular] + prostaglandin C2 [cytosol] | several | - | SLCO1B1 | 14579113, 11076396 Closed in the default model.
MAR06264 | prostaglandin C2 [cytosol] -> prostaglandin C2 [extracellular] | several | - | SLC22A10 | 12883891, 12856180, 11023036, 1554704, 18021224, 4553030, 793184, 8725559, 8781017, 12739169 Closed in the default model.
MAR06179 | HCO3- [cytosol] + prostaglandin C2 [extracellular] + S-glutathionyl-2-4-dinitrobenzene [cytosol] -> HCO3- [extracellular] + prostaglandin C2 [cytosol] + S-glutathionyl-2-4-dinitrobenzene [extracellular] | several | - | SLCO1B1 | 14579113, 11076396 Closed in the default model.
MAR06180 | HCO3- [cytosol] + prostaglandin C2 [extracellular] + S-glutathionyl-ethacrynic acid [cytosol] -> HCO3- [extracellular] + prostaglandin C2 [cytosol] + S-glutathionyl-ethacrynic acid [extracellular] | several | - | SLCO1B1 | 14579113, 11076396 Closed in the default model.
MAR06229 | GSH [cytosol] + HCO3- [cytosol] + prostaglandin C2 [extracellular] -> GSH [extracellular] + HCO3- [extracellular] + prostaglandin C2 [cytosol] | several | - | SLCO2A1 | 11076394, 11076396, 14579113 Closed in the default model.
MAR06181 | glutathionyl-leukotriene C4 [cytosol] + HCO3- [cytosol] + prostaglandin D1 [extracellular] -> glutathionyl-leukotriene C4 [extracellular] + HCO3- [extracellular] + prostaglandin D1 [cytosol] | several | - | SLCO1B1 | 14579113, 11076396 Closed in the default model.
MAR06265 | prostaglandin D1 [cytosol] -> prostaglandin D1 [extracellular] | several | - | SLC22A10 | 12883891, 12856180, 11023036, 1554704, 18021224, 4553030, 793184, 8725559, 8781017, 12739169 Closed in the default model.
MAR06182 | HCO3- [cytosol] + prostaglandin D1 [extracellular] + S-glutathionyl-2-4-dinitrobenzene [cytosol] -> HCO3- [extracellular] + prostaglandin D1 [cytosol] + S-glutathionyl-2-4-dinitrobenzene [extracellular] | several | - | SLCO1B1 | 14579113, 11076396 Closed in the default model.
MAR06183 | HCO3- [cytosol] + prostaglandin D1 [extracellular] + S-glutathionyl-ethacrynic acid [cytosol] -> HCO3- [extracellular] + prostaglandin D1 [cytosol] + S-glutathionyl-ethacrynic acid [extracellular] | several | - | SLCO1B1 | 14579113, 11076396 Closed in the default model.
MAR06230 | GSH [cytosol] + HCO3- [cytosol] + prostaglandin D1 [extracellular] -> GSH [extracellular] + HCO3- [extracellular] + prostaglandin D1 [cytosol] | several | - | SLCO2A1 | 11076394, 11076396, 14579113 Closed in the default model.
MAR06184 | glutathionyl-leukotriene C4 [cytosol] + HCO3- [cytosol] + prostaglandin D2 [extracellular] -> glutathionyl-leukotriene C4 [extracellular] + HCO3- [extracellular] + prostaglandin D2 [cytosol] | several | - | SLCO1B1 | 14579113, 11076396 Closed in the default model.
MAR01331 | prostaglandin D2 [cytosol] <-> prostaglandin D2 [endoplasmic reticulum] | several | - | - | -
MAR06187 | glutathionyl-leukotriene C4 [cytosol] + HCO3- [cytosol] + prostaglandin D3 [extracellular] -> glutathionyl-leukotriene C4 [extracellular] + HCO3- [extracellular] + prostaglandin D3 [cytosol] | several | - | SLCO1B1 | 14579113, 11076396 Closed in the default model.
MAR06267 | prostaglandin D3 [cytosol] -> prostaglandin D3 [extracellular] | several | - | SLC22A10 | 12883891, 12856180, 11023036, 1554704, 18021224, 4553030, 793184, 8725559, 8781017, 12739169 Closed in the default model.
MAR06188 | HCO3- [cytosol] + prostaglandin D3 [extracellular] + S-glutathionyl-2-4-dinitrobenzene [cytosol] -> HCO3- [extracellular] + prostaglandin D3 [cytosol] + S-glutathionyl-2-4-dinitrobenzene [extracellular] | several | - | SLCO1B1 | 14579113, 11076396 Closed in the default model.
MAR06189 | HCO3- [cytosol] + prostaglandin D3 [extracellular] + S-glutathionyl-ethacrynic acid [cytosol] -> HCO3- [extracellular] + prostaglandin D3 [cytosol] + S-glutathionyl-ethacrynic acid [extracellular] | several | - | SLCO1B1 | 14579113, 11076396 Closed in the default model.
MAR06232 | GSH [cytosol] + HCO3- [cytosol] + prostaglandin D3 [extracellular] -> GSH [extracellular] + HCO3- [extracellular] + prostaglandin D3 [cytosol] | several | - | SLCO2A1 | 11076394, 11076396, 14579113 Closed in the default model.
MAR06190 | glutathionyl-leukotriene C4 [cytosol] + HCO3- [cytosol] + prostaglandin E1 [extracellular] -> glutathionyl-leukotriene C4 [extracellular] + HCO3- [extracellular] + prostaglandin E1 [cytosol] | several | - | SLCO1B1 | 14579113, 11076396 Closed in the default model.
MAR08934 | ATP [cytosol] + H2O [cytosol] + prostaglandin E1 [cytosol] -> ADP [cytosol] + H+ [cytosol] + Pi [cytosol] + prostaglandin E1 [extracellular] | several | - | ABCC4 | -
MAR06191 | HCO3- [cytosol] + prostaglandin E1 [extracellular] + S-glutathionyl-2-4-dinitrobenzene [cytosol] -> HCO3- [extracellular] + prostaglandin E1 [cytosol] + S-glutathionyl-2-4-dinitrobenzene [extracellular] | several | - | SLCO1B1 | 14579113, 11076396 Closed in the default model.
MAR06192 | HCO3- [cytosol] + prostaglandin E1 [extracellular] + S-glutathionyl-ethacrynic acid [cytosol] -> HCO3- [extracellular] + prostaglandin E1 [cytosol] + S-glutathionyl-ethacrynic acid [extracellular] | several | - | SLCO1B1 | 14579113, 11076396 Closed in the default model.
MAR06233 | GSH [cytosol] + HCO3- [cytosol] + prostaglandin E1 [extracellular] -> GSH [extracellular] + HCO3- [extracellular] + prostaglandin E1 [cytosol] | several | - | SLCO2A1 | 11076394, 11076396, 14579113 Closed in the default model.
MAR06268 | prostaglandin E1 [extracellular] -> prostaglandin E1 [cytosol] | several | - | SLCO2A1 or SLCO3A1 | 12883891, 12856180, 11023036, 1554704, 18021224, 4553030, 793184, 8725559, 8781017, 12739169
MAR08933 | HCO3- [cytosol] + prostaglandin E1 [extracellular] -> HCO3- [extracellular] + prostaglandin E1 [cytosol] | several | - | SLCO2A1 | - Closed in the default model.
MAR06196 | glutathionyl-leukotriene C4 [cytosol] + HCO3- [cytosol] + prostaglandin F1alpha [extracellular] -> glutathionyl-leukotriene C4 [extracellular] + HCO3- [extracellular] + prostaglandin F1alpha [cytosol] | several | - | SLCO1B1 | 14579113, 11076396 Closed in the default model.
MAR06270 | prostaglandin F1alpha [cytosol] <-> prostaglandin F1alpha [extracellular] | several | - | SLC22A10 | 12883891, 12856180, 11023036, 1554704, 18021224, 4553030, 793184, 8725559, 8781017, 12739169
MAR06197 | HCO3- [cytosol] + prostaglandin F1alpha [extracellular] + S-glutathionyl-2-4-dinitrobenzene [cytosol] -> HCO3- [extracellular] + prostaglandin F1alpha [cytosol] + S-glutathionyl-2-4-dinitrobenzene [extracellular] | several | - | SLCO1B1 | 14579113, 11076396 Closed in the default model.
MAR06198 | HCO3- [cytosol] + prostaglandin F1alpha [extracellular] + S-glutathionyl-ethacrynic acid [cytosol] -> HCO3- [extracellular] + prostaglandin F1alpha [cytosol] + S-glutathionyl-ethacrynic acid [extracellular] | several | - | SLCO1B1 | 14579113, 11076396 Closed in the default model.
MAR06235 | GSH [cytosol] + HCO3- [cytosol] + prostaglandin F1alpha [extracellular] -> GSH [extracellular] + HCO3- [extracellular] + prostaglandin F1alpha [cytosol] | several | - | SLCO2A1 | 11076394, 11076396, 14579113 Closed in the default model.
MAR06199 | glutathionyl-leukotriene C4 [cytosol] + HCO3- [cytosol] + prostaglandin F2alpha [extracellular] -> glutathionyl-leukotriene C4 [extracellular] + HCO3- [extracellular] + prostaglandin F2alpha [cytosol] | several | - | SLCO1B1 | 14579113, 11076396 Closed in the default model.
MAR06202 | glutathionyl-leukotriene C4 [cytosol] + HCO3- [cytosol] + prostaglandin F2beta [extracellular] -> glutathionyl-leukotriene C4 [extracellular] + HCO3- [extracellular] + prostaglandin F2beta [cytosol] | several | - | SLCO1B1 | 14579113, 11076396 Closed in the default model.
MAR06271 | prostaglandin F2beta [cytosol] -> prostaglandin F2beta [extracellular] | several | - | SLC22A10 | 12883891, 12856180, 11023036, 1554704, 18021224, 4553030, 793184, 8725559, 8781017, 12739169 Closed in the default model.
MAR06203 | HCO3- [cytosol] + prostaglandin F2beta [extracellular] + S-glutathionyl-2-4-dinitrobenzene [cytosol] -> HCO3- [extracellular] + prostaglandin F2beta [cytosol] + S-glutathionyl-2-4-dinitrobenzene [extracellular] | several | - | SLCO1B1 | 14579113, 11076396 Closed in the default model.
MAR06204 | HCO3- [cytosol] + prostaglandin F2beta [extracellular] + S-glutathionyl-ethacrynic acid [cytosol] -> HCO3- [extracellular] + prostaglandin F2beta [cytosol] + S-glutathionyl-ethacrynic acid [extracellular] | several | - | SLCO1B1 | 14579113, 11076396 Closed in the default model.
MAR06237 | GSH [cytosol] + HCO3- [cytosol] + prostaglandin F2beta [extracellular] -> GSH [extracellular] + HCO3- [extracellular] + prostaglandin F2beta [cytosol] | several | - | SLCO2A1 | 11076394, 11076396, 14579113 Closed in the default model.
MAR06205 | glutathionyl-leukotriene C4 [cytosol] + HCO3- [cytosol] + prostaglandin G2 [extracellular] -> glutathionyl-leukotriene C4 [extracellular] + HCO3- [extracellular] + prostaglandin G2 [cytosol] | several | - | SLCO1B1 | 14579113, 11076396 Closed in the default model.
MAR06272 | prostaglandin G2 [cytosol] -> prostaglandin G2 [extracellular] | several | - | SLC22A10 | 12883891, 12856180, 11023036, 1554704, 18021224, 4553030, 793184, 8725559, 8781017, 12739169 Closed in the default model.
MAR06206 | HCO3- [cytosol] + prostaglandin G2 [extracellular] + S-glutathionyl-2-4-dinitrobenzene [cytosol] -> HCO3- [extracellular] + prostaglandin G2 [cytosol] + S-glutathionyl-2-4-dinitrobenzene [extracellular] | several | - | SLCO1B1 | 14579113, 11076396 Closed in the default model.
MAR01306 | prostaglandin G2 [cytosol] -> prostaglandin G2 [endoplasmic reticulum] | several | - | - | - Closed in the default model.
MAR06207 | HCO3- [cytosol] + prostaglandin G2 [extracellular] + S-glutathionyl-ethacrynic acid [cytosol] -> HCO3- [extracellular] + prostaglandin G2 [cytosol] + S-glutathionyl-ethacrynic acid [extracellular] | several | - | SLCO1B1 | 14579113, 11076396 Closed in the default model.
MAR06238 | GSH [cytosol] + HCO3- [cytosol] + prostaglandin G2 [extracellular] -> GSH [extracellular] + HCO3- [extracellular] + prostaglandin G2 [cytosol] | several | - | SLCO2A1 | 11076394, 11076396, 14579113 Closed in the default model.
MAR06208 | glutathionyl-leukotriene C4 [cytosol] + HCO3- [cytosol] + prostaglandin H2 [extracellular] -> glutathionyl-leukotriene C4 [extracellular] + HCO3- [extracellular] + prostaglandin H2 [cytosol] | several | - | SLCO1B1 | 14579113, 11076396 Closed in the default model.
MAR06273 | prostaglandin H2 [cytosol] -> prostaglandin H2 [extracellular] | several | - | SLC22A10 | 12883891, 12856180, 11023036, 1554704, 18021224, 4553030, 793184, 8725559, 8781017, 12739169 Closed in the default model.
MAR06209 | HCO3- [cytosol] + prostaglandin H2 [extracellular] + S-glutathionyl-2-4-dinitrobenzene [cytosol] -> HCO3- [extracellular] + prostaglandin H2 [cytosol] + S-glutathionyl-2-4-dinitrobenzene [extracellular] | several | - | SLCO1B1 | 14579113, 11076396 Closed in the default model.
MAR01311 | prostaglandin H2 [cytosol] <-> prostaglandin H2 [endoplasmic reticulum] | several | - | - | -
MAR06210 | HCO3- [cytosol] + prostaglandin H2 [extracellular] + S-glutathionyl-ethacrynic acid [cytosol] -> HCO3- [extracellular] + prostaglandin H2 [cytosol] + S-glutathionyl-ethacrynic acid [extracellular] | several | - | SLCO1B1 | 14579113, 11076396 Closed in the default model.
MAR06239 | GSH [cytosol] + HCO3- [cytosol] + prostaglandin H2 [extracellular] -> GSH [extracellular] + HCO3- [extracellular] + prostaglandin H2 [cytosol] | several | - | SLCO2A1 | 11076394, 11076396, 14579113 Closed in the default model.
MAR08936 | HCO3- [cytosol] + prostaglandin H2 [extracellular] -> HCO3- [extracellular] + prostaglandin H2 [cytosol] | several | - | SLCO2A1 | - Closed in the default model.
MAR06211 | glutathionyl-leukotriene C4 [cytosol] + HCO3- [cytosol] + prostaglandin I2 [extracellular] -> glutathionyl-leukotriene C4 [extracellular] + HCO3- [extracellular] + prostaglandin I2 [cytosol] | several | - | SLCO1B1 | 14579113, 11076396 Closed in the default model.
MAR06274 | prostaglandin I2 [cytosol] -> prostaglandin I2 [extracellular] | several | - | SLC22A10 | 12883891, 12856180, 11023036, 1554704, 18021224, 4553030, 793184, 8725559, 8781017, 12739169 Closed in the default model.
MAR06212 | HCO3- [cytosol] + prostaglandin I2 [extracellular] + S-glutathionyl-2-4-dinitrobenzene [cytosol] -> HCO3- [extracellular] + prostaglandin I2 [cytosol] + S-glutathionyl-2-4-dinitrobenzene [extracellular] | several | - | SLCO1B1 | 14579113, 11076396 Closed in the default model.
MAR01309 | prostaglandin I2 [cytosol] -> prostaglandin I2 [endoplasmic reticulum] | several | - | - | - Closed in the default model.
Formation of Prostaglandin I2 | prostaglandin I2 -> 15-Keto-Prostaglandin F2A | cytosol | - | - | 21962087 Closed in the default model.
MAR06213 | HCO3- [cytosol] + prostaglandin I2 [extracellular] + S-glutathionyl-ethacrynic acid [cytosol] -> HCO3- [extracellular] + prostaglandin I2 [cytosol] + S-glutathionyl-ethacrynic acid [extracellular] | several | - | SLCO1B1 | 14579113, 11076396 Closed in the default model.
MAR06240 | GSH [cytosol] + HCO3- [cytosol] + prostaglandin I2 [extracellular] -> GSH [extracellular] + HCO3- [extracellular] + prostaglandin I2 [cytosol] | several | - | SLCO2A1 | 11076394, 11076396, 14579113 Closed in the default model.
MAR08937 | HCO3- [cytosol] + prostaglandin I2 [extracellular] -> HCO3- [extracellular] + prostaglandin I2 [cytosol] | several | - | - | - Closed in the default model.
Resistance-Nodulation-Cell Division (Rnd) Tcdb:2.A.60.1.14 | glutathionyl-leukotriene C4 [cytosol] + HCO3- [cytosol] + Chenodeoxycholate [extracellular] -> glutathionyl-leukotriene C4 [extracellular] + HCO3- [extracellular] + Chenodeoxycholate [cytosol] | several | - | SLCO1A2 | 11076394, 11076396, 14579113 Closed in the default model.
ATP-Binding Cassette (ABC) Tcdb:3.A.1.208.2 | ATP [cytosol] + H2O [cytosol] + Chenodeoxycholate [cytosol] -> ADP [cytosol] + H+ [cytosol] + Pi [cytosol] + Chenodeoxycholate [extracellular] | several | - | ABCC2 | 14716480, 15209530, 15297262 Closed in the default model.
Glycoside-Pentoside-Hexuronide (Gph):Cation Symporter Tcdb:2.A.28.1.1 | 2 Na+ [extracellular] + Chenodeoxycholate [extracellular] -> 2 Na+ [cytosol] + Chenodeoxycholate [cytosol] | several | - | SLC10A1 | 11076396, 11819755, 17404808, 6384004 Closed in the default model.
Facilitated Diffusion | Chenodeoxycholate [cytosol] -> Chenodeoxycholate [endoplasmic reticulum] | several | - | - | 15975683 Closed in the default model.
Formation of Sulfochenodeoxycholate | PAPS + Chenodeoxycholate -> H+ + PAP + sulfochenodeoxycholate | cytosol | - | SULT2A1 | 19131563, 16949895
Resistance-Nodulation-Cell Division (Rnd) Tcdb:2.A.60.1.14 | HCO3- [cytosol] + S-glutathionyl-2-4-dinitrobenzene [cytosol] + Chenodeoxycholate [extracellular] -> HCO3- [extracellular] + S-glutathionyl-2-4-dinitrobenzene [extracellular] + Chenodeoxycholate [cytosol] | several | - | SLCO1A2 | 11076394, 11076396, 14579113 Closed in the default model.
Resistance-Nodulation-Cell Division (Rnd) Tcdb:2.A.60.1.14 | HCO3- [cytosol] + S-glutathionyl-ethacrynic acid [cytosol] + Chenodeoxycholate [extracellular] -> HCO3- [extracellular] + S-glutathionyl-ethacrynic acid [extracellular] + Chenodeoxycholate [cytosol] | several | - | SLCO1A2 | 11076394, 11076396, 14579113
Resistance-Nodulation-Cell Division (Rnd) Tcdb:2.A.60.1.5 | glutathionyl-leukotriene C4 [cytosol] + HCO3- [cytosol] + 10-HETE [extracellular] -> 10-HETE [cytosol] + glutathionyl-leukotriene C4 [extracellular] + HCO3- [extracellular] | several | - | SLCO1B1 | 11076396, 14579113 Closed in the default model.
Transport of W-Hydroxyl Arachidonic Acid, Active Transport | 10-HETE [cytosol] + ATP [cytosol] + H2O [cytosol] -> ADP [cytosol] + H+ [cytosol] + Pi [cytosol] + 10-HETE [extracellular] | several | - | - | 24653705, 9831619, 5555776, 23104810 Closed in the default model.
Resistance-Nodulation-Cell Division (Rnd) Tcdb:2.A.60.1.5 | HCO3- [cytosol] + S-glutathionyl-2-4-dinitrobenzene [cytosol] + 10-HETE [extracellular] -> 10-HETE [cytosol] + HCO3- [extracellular] + S-glutathionyl-2-4-dinitrobenzene [extracellular] | several | - | SLCO1B1 | 11076396, 14579113 Closed in the default model.
Transport of W-Hydroxyl Arachidonic Acid, Diffusion | 10-HETE [cytosol] -> 10-HETE [extracellular] | several | - | - | - Closed in the default model.
Resistance-Nodulation-Cell Division (Rnd) Tcdb:2.A.60.1.5 | HCO3- [cytosol] + S-glutathionyl-ethacrynic acid [cytosol] + 10-HETE [extracellular] -> 10-HETE [cytosol] + HCO3- [extracellular] + S-glutathionyl-ethacrynic acid [extracellular] | several | - | SLCO1B1 | 11076396, 14579113 Closed in the default model.
Resistance-Nodulation-Cell Division (Rnd) Tcdb:2.A.60.1.2 | GSH [cytosol] + HCO3- [cytosol] + 10-HETE [extracellular] -> 10-HETE [cytosol] + GSH [extracellular] + HCO3- [extracellular] | several | - | SLCO2A1 | 11076394, 11076396, 14579113 Closed in the default model.
Organic Anion Transporter 5 Utilized Transport | 10-HETE [extracellular] -> 10-HETE [cytosol] | several | - | SLC22A10 | 11023036, 12739169, 12856180, 12883891, 1554704, 18021224, 4553030, 793184, 8725559, 8781017 Closed in the default model.
MAR04862 | Pi [mitochondria] + succinate [cytosol] -> Pi [cytosol] + succinate [mitochondria] | several | - | SLC25A10 | 14598172, 10585886, 4424886, 4441366, 5099217, 8329439
MAR06987 | succinate [cytosol] <-> succinate [peroxisome] | several | - | - | -
MAR04738 | 2-aminoadipate 6-semialdehyde [cytosol] + L-2-aminoadipate [mitochondria] <-> 2-aminoadipate 6-semialdehyde [mitochondria] + L-2-aminoadipate [cytosol] | several | - | - | -
Transport of L-2-Aminoadipate | L-2-aminoadipate [extracellular] <-> L-2-aminoadipate [cytosol] | several | - | - | -
MAR06053 | (R)-3-hydroxybutanoate [cytosol] + retinoate [extracellular] -> (R)-3-hydroxybutanoate [extracellular] + retinoate [cytosol] | several | - | SLC16A8 or SLC16A6 or SLC16A7 or SLC16A3 or SLC16A1 or SLC16A4 or SLC16A5 | 12739169 Closed in the default model.
MAR05292 | acetate [cytosol] <-> acetate [mitochondria] | several | - | SLC16A12 or SLC16A9 or SLC16A13 | 11004451, 911815
Acetate Mitochondrial Transport via Proton Symport | acetate [cytosol] + H+ [cytosol] <-> acetate [mitochondria] + H+ [mitochondria] | several | 2.1.1.4 | - | 10198029, 15755952
MAR09679 | acetate [peroxisome] <-> acetate [cytosol] | several | - | - | -
MAR08496 | acetate [cytosol] <-> acetate [Golgi apparatus] | several | - | SLC16A12 or SLC16A9 or SLC16A13 | -
MAR04977 | acetoacetate [cytosol] + H+ [cytosol] -> acetoacetate [mitochondria] + H+ [mitochondria] | several | - | SLC16A1 | 12739169, 18305372
Acetoacetate Intracellular Transport Unknown Mechanism | acetoacetate [cytosol] <-> acetoacetate [peroxisome] | several | 2.3.1.16 | - | -
MAR05016 | (R)-3-hydroxybutanoate [cytosol] + H+ [cytosol] -> (R)-3-hydroxybutanoate [mitochondria] + H+ [mitochondria] | several | - | SLC16A1 | 12739169, 18305372
MAR05015 | (R)-3-hydroxybutanoate [mitochondria] + H+ [inner mitochondria] -> (R)-3-hydroxybutanoate [cytosol] + H+ [mitochondria] | several | - | - | -
MAR05442 | ATP [cytosol] + GSH [cytosol] + H2O [cytosol] -> ADP [cytosol] + GSH [extracellular] + H+ [cytosol] + Pi [cytosol] | several | - | ABCC5 | -
MAR06231 | GSH [cytosol] + HCO3- [cytosol] + prostaglandin D2 [extracellular] -> GSH [extracellular] + HCO3- [extracellular] + prostaglandin D2 [cytosol] | several | - | SLCO2A1 | 11076394, 11076396, 14579113 Closed in the default model.
MAR06236 | GSH [cytosol] + HCO3- [cytosol] + prostaglandin F2alpha [extracellular] -> GSH [extracellular] + HCO3- [extracellular] + prostaglandin F2alpha [cytosol] | several | - | SLCO2A1 | 11076394, 11076396, 14579113 Closed in the default model.
MAR04940 | GSH [cytosol] + Pi [mitochondria] -> GSH [mitochondria] + Pi [cytosol] | several | - | SLC25A10 | 15845418, 16600197, 9639574
MAR09014 | GSH [cytosol] -> GSH [peroxisome] | several | - | - | -
MAR01035 | GSH [cytosol] <-> GSH [endoplasmic reticulum] | several | - | - | -
Utilized Transport | GSH [cytosol] -> GSH [extracellular] | several | 1.8.1.9 | - | 15845416 Closed in the default model.
MAR08660 | cholate [extracellular] + 2 Na+ [extracellular] -> cholate [cytosol] + 2 Na+ [cytosol] | several | - | SLC10A1 or SLC10A2 | - Closed in the default model.
MAR01666 | cholate [mitochondria] -> cholate [cytosol] | several | 6.2.1.7 | SLC27A5 or SLC27A2 | 12543708
MAR01679 | 5beta-cholestane-3alpha,7alpha-diol [cytosol] -> 5beta-cholestane-3alpha,7alpha-diol [mitochondria] | several | - | - | 12543708 Closed in the default model.
MAR01694 | 3alpha,7alpha-dihydroxy-5beta-cholestanate [cytosol] -> 3alpha,7alpha-dihydroxy-5beta-cholestanate [mitochondria] | several | 2.3.1.176, 2.3.1.16 | ACAA1 or HADHB or MYO5B or ACAA2 | 12543708 Closed in the default model.
Lipid, Flip-Flop Intracellular Transport | 3alpha,7alpha-dihydroxy-5beta-cholestanate [mitochondria] -> 3alpha,7alpha-dihydroxy-5beta-cholestanate [peroxisome] | several | 4.1.1.34 | - | 12840657 Closed in the default model.
MAR01695 | 3alpha,7alpha-dihydroxy-5beta-cholestanate [cytosol] -> 3alpha,7alpha-dihydroxy-5beta-cholestanate [endoplasmic reticulum] | several | - | - | 12543708 Closed in the default model.
MAR01696 | 3alpha,7alpha-dihydroxy-5beta-cholestanate [cytosol] + ATP [cytosol] + H2O [cytosol] -> 3alpha,7alpha-dihydroxy-5beta-cholestanate [peroxisome] + ADP [cytosol] + H+ [cytosol] + Pi [cytosol] | several | - | ABCD3 | 17173541 Closed in the default model.
MAR01701 | 25(R)DHCA-CoA [cytosol] <-> 25(R)DHCA-CoA [peroxisome] | several | - | - | 12543708
MAR01702 | 25(R)DHCA-CoA [endoplasmic reticulum] + 2 ATP [endoplasmic reticulum] + 2 H2O [endoplasmic reticulum] -> 25(R)DHCA-CoA [peroxisome] + 2 ADP [endoplasmic reticulum] + 2 H+ [endoplasmic reticulum] + 2 Pi [endoplasmic reticulum] | several | - | - | 12543708, 17034878 Closed in the default model.

Subsystem: Transport reactions